# Phenylalanine metabolism - Haemophilus influenzae F3047 (nontypeable)
KEGG pathway hil00360
Organism: Haemophilus influenzae F3047 (nontypeable) (Prokaryotes > Bacteria > other Gammaproteobacteria > Haemophilus)
Projected from a reference pathway through KEGG orthologs, so not all of it need apply to this organism.
Class: Metabolism > Amino acid metabolism

## Reactions
- Phenylpyruvate <=> L-Phenylalanine. L-Phenylalanine + 2-Oxoglutarate <=> Phenylpyruvate + L-Glutamate (R00694, EC 2.6.1.1, 2.6.1.9). Catalysed by aspartate aminotransferase: HICON_00520; histidinol-phosphate aminotransferase: HICON_09440, HICON_01280.
